type I lipoteichoic acid biosynthesis (S. aureus) in Eshraghiella crossota DSM 2876
Subsystem of Generated by homology with MetaCyc database (JunGeng/Microbiota-D3), a genome-scale metabolic model of Eshraghiella crossota DSM 2876. It holds 4 reactions and 4 genes.

1. diacylglycerol kinase, EC 2.7.1.107
   ATP + 1,2-Diacyl-sn-glycerol -> ADP + 1-acyl-2-hexadecenoyl-sn-glycero-3-phosphate + H+  (system)
   Genes: NQ527_RS04150
   Rhea 10272; KEGG R02240

2. phosphatidate cytidylyltransferase;CTP:phosphatidate cytidyltransferase;CDP-diacylglycerol synthase, EC 2.7.7.41
   CTP + 1-acyl-2-hexadecenoyl-sn-glycero-3-phosphate + H+ -> CDP-DAG + diphosphate  (system)
   Genes: NQ527_RS07660
   Rhea 16230; KEGG R01799

3. CDP-diacylglycerol glycerol-3-phosphate 3-phosphatidyltransferase;phosphatidylglycerophosphate synthase;CDP-diacylglycerol--glycerol-3-phosphate 3-phosphatidyltransferase;phosphatidylglycerolphosphate synthase, EC 2.7.8.5
   CDP-DAG + sn-glycerol 3-phosphate -> CMP + 1-(3-sn-phosphatidyl)-sn-glycerol 3-phosphate + H+  (system)
   Genes: pgsA
   Rhea 12593; KEGG R01801

4. undecaprenyl phosphate-N-acetyl-alpha-D-glucosamine transferase
   di-trans,octa-cis-undecaprenyl phosphate + UDP-N-acetyl-alpha-D-glucosamine -> N-acetyl-alpha-D-glucosaminyl-phospho-ditrans,octacis-undecaprenol + UDP  (system)
   Genes: NQ527_RS05605

Genes: NQ527_RS04150, NQ527_RS07660, NQ527_RS05605, pgsA